iLB1027_lipid (pwendering/respiration_modelling): Modeling: Exchange reaction
Organism: an organism or community that the file does not name
30 reactions.

Boundary reactions, extracellular space, enters the system: Photon; CO2; Nitrate; Phosphate; Sulfate.

Boundary reactions, extracellular space, closed by default: Bicarbonate; Nitrite; NH4+.

Boundary reactions, extracellular space, both ways: Biotin; Fe2+; H+; H2O; Oxygen; Sodium cation; Magnesium cation; Chloride; Thiamine.

Boundary reactions, extracellular space, leaves the system: Sulfite; Glycolate; Selenite; D-Glucose; Hydrogen; Folate; Carbon monoxide; Cyanide ion; Cyanate; Thiocyanate; D-Lactate; Ethanol; Urea.